Terpenoid backbone biosynthesis in Clostridium perfringens (metagenomic species pangenome msp_0792)
Subsystem of Gut microbiome atlas model msp_0792, a genome-scale metabolic model of Clostridium perfringens (metagenomic species pangenome msp_0792). It holds 17 reactions.
The model file names no subsystems; reactions are grouped by the subsystem or pathway that their identifiers have in BiGG, VMH, KEGG or MetaCyc, so a group may be only a fragment of its pathway.

- 2 NAD + CoA + Mevalonic acid <-> 2 NADH + 2 H+ + HMG-CoA in the cytosol. (R)-Mevalonate:NAD+ oxidoreductase (CoA-acetylating) (EC 1.1.1.88), no gene assigned.
- ATP + 5-phosphomevalonate <-> ADP + 5-diphosphomevalonate in the cytosol. ATP:(R)-5-phosphomevalonate phosphotransferase (EC 2.7.4.2), no gene assigned.
- ATP + 5-diphosphomevalonate -> ADP + Phosphate + CO2 + Isopentenyldiphosphate in the cytosol. ATP:(R)-5-diphosphomevalonate carboxy-lyase (dehydrating) (EC 4.1.1.33), no gene assigned.
- Isopentenyldiphosphate <-> DMAPP in the cytosol. Isopentenyl-diphosphate delta3-delta2-isomerase (EC 5.3.3.2), no gene assigned.
- Isopentenyldiphosphate + DMAPP -> PPi + Geranyldiphosphate in the cytosol. Dimethylallyl-diphosphate:isopentenyl-diphosphate (EC 2.5.1.1, 2.5.1.10, 2.5.1.29), no gene assigned.
- Isopentenyldiphosphate + Geranyldiphosphate -> PPi + Farnesyldiphosphate in the cytosol. Geranyl-diphosphate:isopentenyl-diphosphate geranyltrans-transferase (EC 2.5.1.1, 2.5.1.10, 2.5.1.29), no gene assigned.
- Isopentenyldiphosphate + Farnesyldiphosphate -> PPi + Geranylgeranyl diphosphate in the cytosol. trans,trans-Farnesyl-diphosphate:isopentenyl-diphosphate (EC 2.5.1.29), no gene assigned.
- 3 NADPH + 3 H+ + Geranylgeranyl diphosphate -> 3 NADP + Phytyl diphosphate in the cytosol. rxn01487 (EC 1.3.1.83), no gene assigned.
- 7 Isopentenyldiphosphate + Farnesyldiphosphate -> 7 PPi + all trans Decaprenyl diphosphate in the cytosol. decaprenyl synthase (EC 2.5.1.91), no gene assigned.
- 7 Isopentenyldiphosphate + trans,trans,cis-Geranylgeranyl diphosphate -> 7 PPi + Bactoprenyl diphosphate in the cytosol. di-trans,poly-cis-Decaprenyl-diphosphate:isopentenyl-diphosphate (EC 2.5.1.31), no gene assigned.
- CTP + 2-C-methyl-D-erythritol4-phosphate <-> PPi + 4--cytidine5-diphospho-2-C-methyl-D-erythritol in the cytosol. CTP: 2-C-Methyl-D-erythritol 4-phosphate cytidylyltransferase (EC 2.7.7.60), no gene assigned.
- ATP + 4--cytidine5-diphospho-2-C-methyl-D-erythritol <-> ADP + 2-phospho-4--cytidine5-diphospho-2-C-methyl-D-erythritol in the cytosol. ATP: 4-(Cytidine 5'-diphospho)-2-C-methyl-D-erythritol (EC 2.7.1.148), no gene assigned.
- CMP + 2-C-methyl-D-erythritol2-4-cyclodiphosphate -> 2-phospho-4--cytidine5-diphospho-2-C-methyl-D-erythritol in the cytosol. 2-Phospho-4-(cytidine 5'-diphospho)-2-C-methyl-D-erythritol (EC 4.6.1.12), no gene assigned.
- NADP + 2-C-methyl-D-erythritol4-phosphate <-> NADPH + H+ + 1-deoxy-D-xylulose5-phosphate in the cytosol. 1-Deoxy-D-xylulose-5-phosphate isomeroreductase (EC 1.1.1.267), no gene assigned.
- 2-C-methyl-D-erythritol2-4-cyclodiphosphate + 2 Reducedferredoxin <-> H2O + 1-Hydroxy-2-methyl-2-butenyl 4-diphosphate + 2 Oxidizedferredoxin in the cytosol. (E)-4-hydroxy-3-methylbut-2-en-1-yl-diphosphate:oxidized ferredoxinoxidoreductase (hydrating) (EC 1.17.7.1), no gene assigned.
- NADPH + H+ + 1-Hydroxy-2-methyl-2-butenyl 4-diphosphate -> H2O + NADP + Isopentenyldiphosphate in the cytosol. isopentenyl-diphosphate:NAD(P)+ oxidoreductase (EC 1.17.1.2), no gene assigned.
- NADH + H+ + 1-Hydroxy-2-methyl-2-butenyl 4-diphosphate -> H2O + NAD + DMAPP in the cytosol. 1-hydroxy-2-methyl-2-(E)-butenyl 4-diphosphate reductase (dmpp) (EC 1.17.1.2), no gene assigned.